AGORA2 Helicobacter pylori Hp A 9: Cholesterol metabolism
Organism: Helicobacter pylori Hp A 9
3 reactions and 2 genes.
Reactions are grouped by the subsystem they have in other AGORA2 strains.

reaction | equation | compartment | EC | gene rule | PMID
DMATT: Dimethylallyltranstransferase | Dimethylallyl diphosphate + Isopentenyl diphosphate → Geranyl diphosphate + Diphosphate | cytoplasm | 2.5.1.1 | AYS31_RS05625 and unknown genes | -
GRTT: Geranyltranstransferase | Geranyl diphosphate + Isopentenyl diphosphate → Farnesyl diphosphate + Diphosphate | cytoplasm | 2.5.1.10 | (unknown gene and AYS31_RS05625 and unknown genes or AYS31_RS05625 | -
FT: Farnesyltranstransferase (Trans, Trans, Cis-Geranylgeranyl Diphosphate-Generating) | Farnesyl diphosphate + Isopentenyl diphosphate → Diphosphate + trans,trans,cis-Geranylgeranyl diphosphate | cytoplasm | 2.5.1.- | AYS31_RS06290 | -